Phosphatidylcholine Biosynthesis PC(22:1(13Z)/20:5(5Z,8Z,11Z,14Z,17Z)) (PW168319)

Organism: Rattus norvegicus
Category: Metabolic
Propagated by homology from PW015714

Summary
Phosphatidylcholines (PC) are a class of phospholipids that incorporate a phosphocholine headgroup into a diacylglycerol backbone. They are the most abundant phospholipid in eukaryotic cell membranes and has both structural and signalling roles. In eukaryotes, there exist two phosphatidylcholine biosynthesis pathways: the Kennedy pathway and the methylation pathway. The Kennedy pathway begins with the direct phosphorylation of free choline into phosphocholine followed by conversion into CDP-choline and subsequently phosphatidylcholine. It is the major synthesis route in animals. The methylation pathway involves the 3 successive methylations of phosphatidylethanolamine to form phosphatidylcholine. The first reaction of the Kennedy pathway involves the cytosol-localized enzyme choline/ethanolamine kinase catalyzing the conversion of choline into phosphocholine. Second, choline-phosphate cytidylyltransferase, localized to the endoplasmic reticulum membrane, catalyzes the conversion of phosphocholine to CDP-choline. Last, choline/ethanolaminephosphotransferase catalyzes phosphatidylcholine biosynthesis from CDP-choline. It requires either magnesium or manganese ions as cofactors. A parallel Kennedy pathway forms phosphatidylethanolamine from ethanolamine - the only difference being a different enzyme, ethanolamine-phosphate cytidylyltransferase, catalyzing the second step. Phosphatidylethanolamine is also synthesized from phosphatidylserine in the mitochondrial membrane by phosphatidylserine decarboxylase. Phosphatidylethanolamine funnels into the methylation pathway in which phosphatidylethanolamine N-methyltransferase (PEMT) then catalyzes three sequential N-methylation steps to convert phosphatidylethanolamine to phosphatidylcholine. PEMT uses S-adenosyl-L-methionine as a methyl donor.

Reactions among these elements
1. Ethanolamine + Adenosine triphosphate => O-Phosphoethanolamine + Adenosine diphosphate + Hydrogen Ion; catalyst: Choline/ethanolamine kinase (Chka)
2. Cytidine triphosphate + O-Phosphoethanolamine => Pyrophosphate + CDP-ethanolamine; catalyst: Ethanolamine-phosphate cytidylyltransferase (Pcyt2)
3. CDP-ethanolamine + DG(22:1(13Z)/20:5(5Z,8Z,11Z,14Z,17Z)/0:0) => Cytidine monophosphate + PE(22:1(13Z)/20:5(5Z,8Z,11Z,14Z,17Z)); catalyst: Choline/ethanolaminephosphotransferase
4. S-Adenosylmethionine + PE(22:1(13Z)/20:5(5Z,8Z,11Z,14Z,17Z)) => S-Adenosylhomocysteine + PE-NMe(22:1(13Z)/20:5(5Z,8Z,11Z,14Z,17Z)); catalyst: Phosphatidylethanolamine N-methyltransferase
5. PE-NMe(22:1(13Z)/20:5(5Z,8Z,11Z,14Z,17Z)) + S-Adenosylmethionine => PE-NMe2(22:1(13Z)/20:5(5Z,8Z,11Z,14Z,17Z)) + S-Adenosylhomocysteine; catalyst: Phosphatidylethanolamine N-methyltransferase
6. S-Adenosylmethionine + PE-NMe2(22:1(13Z)/20:5(5Z,8Z,11Z,14Z,17Z)) => S-Adenosylhomocysteine + PC(22:1(13Z)/20:5(5Z,8Z,11Z,14Z,17Z)); catalyst: Phosphatidylethanolamine N-methyltransferase
7. Choline + Adenosine triphosphate => Phosphorylcholine + Adenosine diphosphate; catalyst: Choline/ethanolamine kinase (Chka)
8. Phosphorylcholine + Cytidine triphosphate + Hydrogen Ion => CDP-Choline + Pyrophosphate; catalyst: Choline-phosphate cytidylyltransferase (Pcyt1a)
9. CDP-Choline + DG(22:1(13Z)/20:5(5Z,8Z,11Z,14Z,17Z)/0:0) => Cytidine monophosphate + Hydrogen Ion + PC(22:1(13Z)/20:5(5Z,8Z,11Z,14Z,17Z)); catalyst: Choline/ethanolaminephosphotransferase
10. Phosphorylcholine => CDP-Choline; catalyst: Choline-phosphate cytidylyltransferase A (Pcyt2)
11. PS(22:1(13Z)/20:5(5Z,8Z,11Z,14Z,17Z)) => PE(22:1(13Z)/20:5(5Z,8Z,11Z,14Z,17Z)) + Carbon dioxide; catalyst: Phosphatidylserine decarboxylase

Proteins
Ethanolamine-phosphate cytidylyltransferase (Pcyt2, Q6AZ30); Ethanolamine-phosphate cytidylyltransferase (Pcyt2, O88637); Phosphatidylethanolamine N-methyltransferase (Pemt, Q08388); Phosphatidylethanolamine N-methyltransferase (Pemt, Q5BK89); Choline-phosphate cytidylyltransferase; Choline/ethanolamine kinase; Choline/EthanolaminePhosphoTransferase

Genes in the diagram
Pcyt1b, Etnk2, Selenoi, Pisd

Metabolites
Adenosine diphosphate; Adenosine triphosphate; Carbon dioxide; CDP-Choline; CDP-ethanolamine; Choline; Cytidine monophosphate; Cytidine triphosphate; DG(22:1(13Z)/20:5(5Z,8Z,11Z,14Z,17Z)/0:0); Ethanolamine; Hydrogen Ion; O-Phosphoethanolamine; PC(22:1(13Z)/20:5(5Z,8Z,11Z,14Z,17Z)); PE(22:1(13Z)/20:5(5Z,8Z,11Z,14Z,17Z)); PE-NMe(22:1(13Z)/20:5(5Z,8Z,11Z,14Z,17Z)); PE-NMe2(22:1(13Z)/20:5(5Z,8Z,11Z,14Z,17Z)); Phosphorylcholine; PS(22:1(13Z)/20:5(5Z,8Z,11Z,14Z,17Z)); Pyrophosphate; S-Adenosylhomocysteine; S-Adenosylmethionine